One subsystem of 1262884.0 (lanl/friendlyNets), a genome-scale metabolic model of Eubacterium sp. CAG:202: 3 reactions and 3 genes.
The model file names no subsystems; reactions are grouped by the subsystem or pathway that their identifiers have in BiGG, VMH, KEGG or MetaCyc, so a group may be only a fragment of its pathway.

reaction | equation | compartment | EC | gene rule | PMID
UDP-N-acetylmuramate:L-alanine ligase (ADP-forming) | UDP-MurNAc + ATP + L-Alanine => UDP-N-acetylmuramoyl-L-alanine + ADP + Phosphate + H+ | cytosol | 6.3.2.8 | CDC02980.1 | -
UDP-N-acetylmuramoyl-L-alanine:D-glutamate ligase(ADP-forming) | D-Glutamate + ATP + UDP-N-acetylmuramoyl-L-alanine => ADP + Phosphate + H+ + UDP-N-acetylmuramoyl-L-alanyl-D-glutamate | cytosol | 6.3.2.9 | CDC02193.1 | -
glutamate racemase | L-Glutamate <=> D-Glutamate | cytosol | 5.1.1.3 | CDC02605.1 | -

Genes: CDC02980.1, CDC02193.1, CDC02605.1

Subsystem: D-Glutamine and D-glutamate metabolism